Phenylalanine, tyrosine and tryptophan biosynthesis in an organism or community that the file does not name
Subsystem of MEint885 (joshamilton/Hamilton_acI_2017), a genome-scale metabolic model of an organism or community that the file does not name. It holds 13 reactions and 11 genes.
The model file names no subsystems; reactions are grouped by the subsystem or pathway that their identifiers have in BiGG, VMH, KEGG or MetaCyc, so a group may be only a fragment of its pathway.

1. Phosphoenolpyruvate:D-erythrose-4-phosphate (rxn01332_c), EC 2.5.1.54, 4.1.2.15
   Phosphoenolpyruvate + D-Erythrose4-phosphate => DAHP  (cytosol)
   Genes: unknown genes and MEint885_CDS_1036

2. L-arogenate:NAD+ oxidoreductase (rxn00525_c), EC 1.3.1.43, 1.3.1.79
   Pretyrosine => L-Tyrosine  (cytosol)
   Genes: MEint885_CDS_1272

3. 1-(2-Carboxyphenylamino)-1-deoxy-D-ribulose-5-phosphate (rxn02507_c), EC 4.1.1.48
   1-(2-carboxyphenylamino)-1-deoxyribulose 5-phosphate => Indoleglycerol phosphate  (cytosol)
   Genes: MEint885_CDS_897

4. (1S,2R)-1-C-(indol-3-yl)glycerol 3-phosphate (rxn01682_c), EC 4.1.2.8, 4.2.1.20
   Indoleglycerol phosphate <=> Glyceraldehyde3-phosphate + indol  (cytosol)
   Genes: MEint885_CDS_899 and MEint885_CDS_898

5. L-Serine hydro-lyase (adding indoleglycerol-phosphate) (rxn00474_c), EC 4.2.1.122, 4.2.1.20
   L-Serine + indol => L-Tryptophan  (cytosol)
   Genes: MEint885_CDS_899 and MEint885_CDS_898

6. L-arogenate:NAD+ oxidoreductase (rxn00526_c), EC 1.3.1.78, 1.3.1.79
   Pretyrosine => L-Tyrosine  (cytosol)
   Genes: MEint885_CDS_1272

7. Phosphoenolpyruvate:3-phosphoshikimate (rxn02476_c), EC 2.5.1.19
   Phosphoenolpyruvate + 3-phosphoshikimate <=> 5-O--1-Carboxyvinyl-3-phosphoshikimate  (cytosol)
   Genes: MEint885_CDS_1061

8. 5-O-(1-Carboxyvinyl)-3-phosphoshikimate phosphate-lyase (rxn01255_c), EC 4.2.3.5
   5-O--1-Carboxyvinyl-3-phosphoshikimate => Chorismate  (cytosol)
   Genes: MEint885_CDS_1530

9. Chorismate pyruvate-lyase (amino-accepting) (rxn00726_c), EC 4.1.3.27
   Chorismate => Pyruvate + Anthranilate  (cytosol)
   Genes: unknown gene and MEint885_CDS_896

10. Chorismate pyruvate-lyase (amino-accepting) (rxn00727_c), EC 4.1.3.27
   Chorismate => Pyruvate + Anthranilate  (cytosol)
   Genes: unknown gene and MEint885_CDS_896

11. Chorismate pyruvatemutase (rxn01256_c), EC 5.4.99.5
   Chorismate => Prephenate  (cytosol)
   Genes: MEint885_CDS_1271

12. Prephenate hydro-lyase (decarboxylating) (rxn01000_c), EC 4.2.1.51, 4.2.1.91
   Prephenate => Phenylpyruvate  (cytosol)
   Genes: MEint885_CDS_1689

13. Shikimate:NADP+ 5-oxidoreductase (rxn01740_c), EC 1.1.1.25, 1.1.1.282
   Shikimate <=> 3-Dehydroshikimate  (cytosol)
   Genes: MEint885_CDS_1532

Genes: MEint885_CDS_1036, MEint885_CDS_1272, MEint885_CDS_899, MEint885_CDS_898, MEint885_CDS_897, MEint885_CDS_1689, MEint885_CDS_896, MEint885_CDS_1530, MEint885_CDS_1061, MEint885_CDS_1271, MEint885_CDS_1532